Protein Acetylation and Deacetylation in Bacteria in an organism or community that the file does not name
Subsystem of 2015_10_15_model (marichards/methanococcus), a genome-scale metabolic model of an organism or community that the file does not name. It holds 3 reactions and 1 gene.

1. Propinol adenylate:CoA ligase (AMP-forming) (rxn00675[c0]), EC 6.2.1.1, 6.2.1.17
   CoA + Propionyladenylate => AMP + Propionyl-CoA  (cytosol)
   Genes: mmp0148

2. Propanoate:CoA ligase (ADP-forming) (rxn00669[c0]), EC 6.2.1.13
   CoA + ATP + Propionate <=> Phosphate + ADP + Propionyl-CoA  (cytosol)
   Genes: mmp0148

3. Propanoate:CoA ligase (AMP-forming) (rxn00986[c0]), EC 6.2.1.1, 6.2.1.17
   PPi + Propionyladenylate => H+ + ATP + Propionate  (cytosol)
   Genes: mmp0148